One subsystem of P1_G3 (Mvgnu/glyclact), a genome-scale metabolic model of an organism or community that the file does not name: 6 reactions and 5 genes.
The model file names no subsystems; reactions are grouped by the subsystem or pathway that their identifiers have in BiGG, VMH, KEGG or MetaCyc, so a group may be only a fragment of its pathway.

1. Acyl-CoA dehydrogenase (butanoyl-CoA), EC 1.3.1.44, 1.3.1.9, 1.3.99.2
   Crotonoyl-CoA + H+ + Nicotinamide adenine dinucleotide - reduced → Butanoyl-CoA + Nicotinamide adenine dinucleotide  (cytosol)
   Genes: IHANNKHC_01279 or IHANNKHC_03527

2. Acyl-CoA dehydrogenase (hexanoyl-CoA), EC 1.3.1.44
   H+ + Trans-Hex-2-enoyl-CoA + Nicotinamide adenine dinucleotide - reduced ⇌ Hexanoyl-CoA (n-C6:0CoA) + Nicotinamide adenine dinucleotide  (cytosol)
   Genes: IHANNKHC_00302

3. Acyl-CoA dehydrogenase (octanoyl-CoA), EC 1.3.99.3
   Nicotinamide adenine dinucleotide + Octanoyl-CoA (n-C8:0CoA) ⇌ H+ + Nicotinamide adenine dinucleotide - reduced + Trans-Oct-2-enoyl-CoA  (cytosol)
   Genes: IHANNKHC_00302

4. Fatty acid  CoA ligase  tetradecanoate
   ATP + Coenzyme A + Tetradecanoate (n-C14:0) → AMP + Diphosphate + Tetradecanoyl-CoA (n-C14:0CoA)  (cytosol)
   Genes: IHANNKHC_01078

5. Acyl-CoA dehydrogenase (tetradecanoyl-CoA), EC 1.3.99.3
   Nicotinamide adenine dinucleotide + Tetradecanoyl-CoA (n-C14:0CoA) ⇌ H+ + Nicotinamide adenine dinucleotide - reduced + Trans-Tetradec-2-enoyl-CoA  (cytosol)
   Genes: IHANNKHC_00302

6. HBCH
   (S)-3-Hydroxybutanoyl-CoA + 4 H+ → Crotonyl-CoA + H2O  (cytosol)
   Genes: IHANNKHC_03459

Subsystem: Fatty Acid Degradation